One subsystem of BR_RA_Cellulose (itsamit/BovineGut), a genome-scale metabolic model of an organism or community that the file does not name: 7 reactions and 3 genes.
The model file names no subsystems; reactions are grouped by the subsystem or pathway that their identifiers have in BiGG, VMH, KEGG or MetaCyc, so a group may be only a fragment of its pathway.

1. 5-Hydroxykynurenamine decarboxy-lyase, EC 4.1.1.28
   5-Hydroxykynurenamine + CO2 <=> 5-Hydroxykynurenine + H+  (c0br)
   Genes: fig|6666666.1104739.peg.1152

2. L-Tryptophan decarboxy-lyase, EC 4.1.1.105, 4.1.1.28
   L-Tryptophan + H+ => Tryptamine + CO2  (c0br)
   Genes: fig|6666666.1104739.peg.1152

3. rxn03366, EC 1.2.1.-
   5-(2'-Formylethyl)-4,6-dihydroxypicolinate + H2O + NADP <=> 5-(2'-Carboxyethyl)-4,6-dihydroxypicolinate + NADPH + 2 H+  (c0br)
   Genes: fig|6666666.1104739.peg.1038

4. rxn03365, EC 1.2.1.-
   H2O + NAD + 5-(2'-Formylethyl)-4,6-dihydroxypicolinate <=> NADH + 2 H+ + 5-(2'-Carboxyethyl)-4,6-dihydroxypicolinate  (c0br)
   Genes: fig|6666666.1104739.peg.1038

5. 5-Hydroxy-L-tryptophan decarboxy-lyase, EC 4.1.1.28
   5-Hydroxy-L-tryptophan + H+ <=> Serotonin + CO2  (c0br)
   Genes: fig|6666666.1104739.peg.1152

6. rxn03366, EC 1.2.1.-
   5-(2'-Formylethyl)-4,6-dihydroxypicolinate + H2O + NADP <=> 5-(2'-Carboxyethyl)-4,6-dihydroxypicolinate + NADPH + 2 H+  (c0ra)
   Genes: fig|6666666.1104744.peg.2404

7. rxn03365, EC 1.2.1.-
   H2O + NAD + 5-(2'-Formylethyl)-4,6-dihydroxypicolinate <=> NADH + 2 H+ + 5-(2'-Carboxyethyl)-4,6-dihydroxypicolinate  (c0ra)
   Genes: fig|6666666.1104744.peg.2404

Subsystem: Tryptophan metabolism